A KEGG organism pathway
Organism: Thalassolituus oleivorans R6-15 (Prokaryotes > Bacteria > other Gammaproteobacteria > Thalassolituus)
Genes are placed on KEGG's reference pathway by orthology. The organism may not use every step.

[Reaction sequence 1]
1. Acetyl-CoA <=> Acetyl phosphate. Acetyl-CoA + Orthophosphate <=> CoA + Acetyl phosphate (R00230, EC 2.3.1.8). Catalysed by phosphate acetyltransferase: R615_09895; phosphate acetyltransferase: R615_12150.
2. Acetyl phosphate <=> Acetate. ATP + Acetate <=> ADP + Acetyl phosphate (R00315, EC 2.7.2.1). Catalysed by acetate kinase: R615_12145.

[Further reactions]
L-Glutamate => 2-Oxoglutarate. L-Glutamate + NAD+ + H2O <=> 2-Oxoglutarate + Ammonia + NADH + H+ (R00243, EC 1.4.1.2). Catalysed by glutamate dehydrogenase: R615_11465.
Taurine => 5-L-Glutamyl-taurine. (5-L-Glutamyl)-peptide + Taurine <=> Peptide + 5-L-Glutamyl-taurine (R01687, EC 2.3.2.2). Catalysed by gamma-glutamyltranspeptidase / glutathione hydrolase: R615_00975.
L-Alanine <=> Pyruvate. L-Alanine + NAD+ + H2O <=> Pyruvate + Ammonia + NADH + H+ (R00396, EC 1.4.1.1). Catalysed by alanine dehydrogenase: R615_10155.

Name of this pathway: Taurine and hypotaurine metabolism - Thalassolituus oleivorans R6-15
KEGG pathway tor00430
Class: Metabolism > Metabolism of other amino acids

[Modules complete in this genome]
Phosphate acetyltransferase-acetate kinase pathway, acetyl-CoA => acetate (M00579)
